One subsystem of Path2Models BMID000000142444, a genome-scale metabolic model of Alcanivorax dieselolei (strain DSM 16502 / CGMCC 1.3690 / B-5): 27 reactions and 22 genes.
The model assigns no subsystems; reactions are grouped by the KEGG pathway of their KEGG reaction, so a group may be only a fragment of its pathway. Arrows are two-way because the pipeline did not curate directions.

reaction | equation | compartment | EC | gene rule | PMID
5-phosphoribosylamine:diphosphate phospho-alpha-D-ribosyltransferase (glutamate-amidating) | H2O + L-glutamine zwitterion + 5-phosphoribosyl diphosphate ⇌ diphosphate(3-) + 5-phosphonato-D-ribosylaminium(1-) + L-glutamate | intracellular | 2.4.2.14 | B5T_02627 | -
hydrogen-carbonate:L-glutamine amido-ligase (ADP-forming, carbamate-phosphorylating) | H2O + 2 ATP + L-glutamine zwitterion + bicarbonate ⇌ 2 H(+) + carbamoyl phosphate(2-) + 2 ADP + L-glutamate + phosphate | intracellular | 6.3.5.5 | B5T_03869 or B5T_03870 | -
carbamoyl-phosphate:L-aspartate carbamoyltransferase | H(+) + N-carbamoyl-L-aspartate(2-) + phosphate ⇌ carbamoyl phosphate(2-) + L-aspartate(1-) | intracellular | 2.1.3.2 | B5T_00076 | -
IMP:L-aspartate ligase (GDP-forming) | H(+) + IMP(2-) + L-aspartate(1-) + GTP ⇌ 2 H(+) + GDP(2-) + N(6)-(1,2-dicarboxylatoethyl)-AMP(4-) + phosphate | intracellular | 6.3.4.4 | B5T_00780 | -
N6-(1,2-dicarboxyethyl)AMP AMP-lyase (fumarate-forming) | AMP + fumarate(2-) ⇌ N(6)-(1,2-dicarboxylatoethyl)-AMP(4-) | intracellular | 4.3.2.2 | B5T_01976 | -
L-Aspartic acid:oxygen oxidoreductase (deaminating) | H2O + dioxygen + L-aspartate(1-) ⇌ NH4(+) + hydrogen peroxide + oxaloacetate | intracellular | 1.4.3.15, 1.4.3.16, 1.4.3.2 | B5T_01529 | -
L-Glutamate:NADP+ oxidoreductase (deaminating) | H2O + NADP(+) + L-glutamate ⇌ H(+) + NH4(+) + 2-oxoglutarate + NADPH | intracellular | 1.4.1.13, 1.4.1.2, 1.4.1.3, 1.4.1.4 | B5T_04438 or B5T_00409 or B5T_01761 or B5T_03965 or B5T_03966 | -
L-Aspartate:2-oxoglutarate aminotransferase | oxaloacetate + L-glutamate ⇌ 2-oxoglutarate + L-aspartate(1-) | intracellular | 2.6.1.1 | B5T_00409 or B5T_01761 | -
L-Alanine:2-oxoglutarate aminotransferase | pyruvate + L-glutamate ⇌ 2-oxoglutarate + L-alanine zwitterion | intracellular | 2.6.1.2 | B5T_02617 | -
L-Glutamate:NADP+ oxidoreductase (transaminating) | H(+) + 2-oxoglutarate + L-glutamine zwitterion + NADPH ⇌ NADP(+) + 2 L-glutamate | intracellular | 1.4.1.13 | B5T_03965 or B5T_03966 or B5T_00409 or B5T_01761 or B5T_04438 | -
L-glutamate:NAD+ oxidoreductase (transaminating) | H(+) + NADH(2-) + 2-oxoglutarate + L-glutamine zwitterion ⇌ NAD(+) + 2 L-glutamate | intracellular | 1.4.1.14 | B5T_03965 or B5T_03966 or B5T_00409 or B5T_01761 or B5T_04438 | -
4-aminobutanoate:2-oxoglutarate aminotransferase | 4-oxobutanoate + L-glutamate ⇌ 4-aminobutanoate + 2-oxoglutarate | intracellular | 2.6.1.19 | B5T_03670 | -
4-aminobutyrate transaminase (pyruvate dependent) | 4-oxobutanoate + L-alanine zwitterion ⇌ 4-aminobutanoate + pyruvate | intracellular | 2.6.1.-, 2.6.1.96 | B5T_03670 | -
L-Alanine:glyoxylate aminotransferase | pyruvate + glycine ⇌ L-alanine zwitterion + glyoxylate | intracellular | 2.6.1.44 | B5T_02617 | -
L-Alanine:NAD+ oxidoreductase (deaminating) | H2O + L-alanine zwitterion + NAD(+) ⇌ H(+) + NADH(2-) + NH4(+) + pyruvate | intracellular | 1.4.1.1 | B5T_02617 | -
Succinate-semialdehyde:NAD+ oxidoreductase | 2 H(+) + NADH(2-) + succinate(2-) ⇌ 4-oxobutanoate + H2O + NAD(+) | intracellular | 1.2.1.16, 1.2.1.24 | B5T_01914 or B5T_03997 or B5T_04115 | -
(S)-1-pyrroline-5-carboxylate:NAD+ oxidoreductase | 2 H2O + (S)-1-pyrroline-5-carboxylate + NAD(+) ⇌ H(+) + NADH(2-) + L-glutamate | intracellular | 1.5.1.-, 1.5.1.12 | B5T_03951 | -
L-Glutamate:ammonia ligase (ADP-forming) | H(+) + L-glutamine zwitterion + ADP + phosphate ⇌ NH4(+) + ATP + L-glutamate | intracellular | 6.3.1.2 | B5T_00621 | -
(S)-1-pyrroline-5-carboxylate:NADP+ oxidoreductase | 2 H2O + (S)-1-pyrroline-5-carboxylate + NADP(+) ⇌ H(+) + NADPH + L-glutamate | intracellular | 1.5.1.12 | B5T_03951 | -
L-glutamate:NAD+ oxidoreductase (deaminating) | H2O + NAD(+) + L-glutamate ⇌ H(+) + NADH(2-) + NH4(+) + 2-oxoglutarate | intracellular | 1.4.1.2, 1.4.1.3, 1.4.1.4 | B5T_04438 or B5T_00409 or B5T_01761 or B5T_03965 or B5T_03966 | -
L-Glutamine amidohydrolase | H2O + L-glutamine zwitterion ⇌ NH4(+) + L-glutamate | intracellular | 1.4.1.13, 1.4.7.1, 3.5.1.2, 3.5.1.38, 4.3.3.6, 6.3.5.4, 6.3.5.5 | B5T_00621 | -
L-glutamine:D-fructose-6-phosphate isomerase (deaminating) | L-glutamine zwitterion + beta-D-fructofuranose 6-phosphate(2-) ⇌ 2-ammonio-2-deoxy-D-glucopyranose 6-phosphate(1-) + L-glutamate | intracellular | 2.6.1.16 | B5T_02711 | -
L-aspartate:L-glutamine amido-ligase (AMP-forming) | H2O + ATP + L-glutamine zwitterion + L-aspartate(1-) ⇌ H(+) + diphosphate(3-) + AMP + L-asparagine zwitterion + L-glutamate | intracellular | 6.3.5.4 | B5T_03965 or B5T_03966 | -
L-Citrulline:L-aspartate ligase (AMP-forming) | H(+) + diphosphate(3-) + AMP + (N(omega)-L-arginino)succinate(1-) ⇌ L-citrulline zwitterion + ATP + L-aspartate(1-) | intracellular | 6.3.4.5 | B5T_03263 | -
L-alanine:oxaloacetate aminotransferase | pyruvate + L-aspartate(1-) ⇌ L-alanine zwitterion + oxaloacetate | intracellular | 2.6.1.12 | B5T_02617 | -
Succinate-semialdehyde:NADP+ oxidoreductase | 2 H(+) + succinate(2-) + NADPH ⇌ 4-oxobutanoate + H2O + NADP(+) | intracellular | 1.2.1.16, 1.2.1.79 | B5T_01914 or B5T_03997 or B5T_04115 | -
2-(Nomega-L-arginino)succinate arginine-lyase (fumarate-forming) | L-argininium(1+) + fumarate(2-) ⇌ (N(omega)-L-arginino)succinate(1-) | intracellular | 4.3.2.1 | B5T_04011 | -

Genes: B5T_02627, B5T_01976, B5T_00780, B5T_03869, B5T_03870, B5T_00076, B5T_01529, B5T_00409, B5T_01761, B5T_03263, B5T_04011, B5T_02617, B5T_01914, B5T_03997, B5T_04115, B5T_03965, B5T_03966, B5T_04438, B5T_03670, B5T_00621, B5T_03951, B5T_02711

Subsystem: Alanine, aspartate and glutamate metabolism